One subsystem of acAcidi_SEED_model (celawson87/reverseEcology), a genome-scale metabolic model of an organism or community that the file does not name: 50 reactions and 75 genes.
The model file names no subsystems; reactions are grouped by the subsystem or pathway that their identifiers have in BiGG, VMH, KEGG or MetaCyc, so a group may be only a fragment of its pathway.

reaction | equation | compartment | EC | gene rule | PMID
Dipeptide transport via ABC system (met-ala) | ATP [cytosol_0] + H2O [cytosol_0] + met-L-ala-L [extracellular_0] -> H+ [cytosol_0] + Phosphate [cytosol_0] + ADP [cytosol_0] + met-L-ala-L [cytosol_0] | several | 3.A.1.5.- | kb|g.261674.CDS.1030 or kb|g.261674.CDS.2731 or kb|g.261674.CDS.1027 | -
L-Valine-ABC transport | ATP [cytosol_0] + H2O [cytosol_0] + L-Valine [extracellular_0] -> H+ [cytosol_0] + Phosphate [cytosol_0] + ADP [cytosol_0] + L-Valine [cytosol_0] | several | 3.6.3.22 | kb|g.261674.CDS.2417 or (kb|g.261674.CDS.779 or kb|g.261674.CDS.2420) or (kb|g.261674.CDS.781 or kb|g.261674.CDS.2418) or (kb|g.261674.CDS.780 or kb|g.261674.CDS.2421) or (kb|g.261674.CDS.782 or kb|g.261674.CDS.2419) | -
Dipeptide transport via ABC system (ala-leu) | ATP [cytosol_0] + H2O [cytosol_0] + Ala-Leu [extracellular_0] -> H+ [cytosol_0] + Phosphate [cytosol_0] + ADP [cytosol_0] + Ala-Leu [cytosol_0] | several | 3.6.3.23, 3.A.1.5.- | kb|g.261674.CDS.1030 or kb|g.261674.CDS.2731 or kb|g.261674.CDS.1027 | -
Gly-Cys ABC transporters | ATP [cytosol_0] + Gly-Cys [extracellular_0] + H2O [cytosol_0] -> Gly-Cys [cytosol_0] + Phosphate [cytosol_0] + ADP [cytosol_0] | several | 3.A.1.5.- | kb|g.261674.CDS.1030 or kb|g.261674.CDS.2731 or kb|g.261674.CDS.1027 | -
Vitamin ABC transport | ATP [cytosol_0] + H2O [cytosol_0] + Vitamin B12 [extracellular_0] -> H+ [cytosol_0] + Phosphate [cytosol_0] + Vitamin B12 [cytosol_0] + ADP [cytosol_0] | several | - | unknown genes and kb|g.261674.CDS.606 | -
Orthophosphate-ABC transport | ATP [cytosol_0] + H2O [cytosol_0] + Phosphate [extracellular_0] <-> H+ [cytosol_0] + 2 Phosphate [cytosol_0] + ADP [cytosol_0] | several | 3.6.3.27, 3.A.1.7.-, 7.3.2.1 | (kb|g.261674.CDS.2808 or kb|g.261674.CDS.2376) and (kb|g.261674.CDS.2378 or kb|g.261674.CDS.2806) and (kb|g.261674.CDS.2807 or kb|g.261674.CDS.2377) and (kb|g.261674.CDS.2805 or kb|g.261674.CDS.2379) | -
cytochrome oxidase bd (menaquinol-8: 2 protons) | 2 H+ [cytosol_0] + 0.5 O2 [cytosol_0] + Menaquinol 8 [cytosol_0] -> 2 H+ [extracellular_0] + H2O [cytosol_0] + Menaquinone 8 [cytosol_0] | several | - | kb|g.261674.CDS.711 | -
Gly-Try ABC transporters | ATP [cytosol_0] + H2O [cytosol_0] + Gly-Tyr [extracellular_0] -> Phosphate [cytosol_0] + ADP [cytosol_0] + Gly-Tyr [cytosol_0] | several | 3.A.1.5.- | kb|g.261674.CDS.1030 or kb|g.261674.CDS.2731 or kb|g.261674.CDS.1027 | -
NADH dehydrogenase (ubiquinone-8 & 3.5 protons) | 4.5 H+ [cytosol_0] + Ubiquinone-8 [cytosol_0] + NADH [cytosol_0] <-> 3.5 H+ [extracellular_0] + Ubiquinol-8 [cytosol_0] + NAD [cytosol_0] | several | 1.6.5.3 | (kb|g.261674.CDS.2081 or kb|g.261674.CDS.1979) and (kb|g.261674.CDS.2082 or kb|g.261674.CDS.1978 or kb|g.261674.CDS.587) and kb|g.261674.CDS.1980 and (kb|g.261674.CDS.585 or kb|g.261674.CDS.2084 or kb|g.261674.CDS.1976) and kb|g.261674.CDS.1985 and (kb|g.261674.CDS.2078 or kb|g.261674.CDS.591 or kb|g.261674.CDS.1982) and (kb|g.261674.CDS.594 or kb|g.261674.CDS.1768 or kb|g.261674.CDS.1988) and (kb|g.261674.CDS.2079 or kb|g.261674.CDS.590 or kb|g.261674.CDS.1981) and (kb|g.261674.CDS.1977 or kb|g.261674.CDS.2083 or kb|g.261674.CDS.586) and (kb|g.261674.CDS.1984 or kb|g.261674.CDS.1763) and kb|g.261674.CDS.1983 and (kb|g.261674.CDS.593 or kb|g.261674.CDS.1767) and (kb|g.261674.CDS.595 or kb|g.261674.CDS.1769) and (kb|g.261674.CDS.592 or kb|g.261674.CDS.1765 or kb|g.261674.CDS.1986) | -
potassium transport out via proton antiport | H+ [extracellular_0] + K+ [cytosol_0] <-> H+ [cytosol_0] + K+ [extracellular_0] | several | 2.A.37.-.- | kb|g.261674.CDS.730 | -
Dipeptide transport via ABC system (cgly) | ATP [cytosol_0] + H2O [cytosol_0] + Cys-Gly [extracellular_0] -> H+ [cytosol_0] + Phosphate [cytosol_0] + ADP [cytosol_0] + Cys-Gly [cytosol_0] | several | 3.6.3.23, 3.A.1.5.- | kb|g.261674.CDS.1030 or kb|g.261674.CDS.2731 or kb|g.261674.CDS.1027 | -
Dipeptide transport via ABC system (ala-glu) | ATP [cytosol_0] + H2O [cytosol_0] + ala-L-glu-L [extracellular_0] -> H+ [cytosol_0] + Phosphate [cytosol_0] + ADP [cytosol_0] + ala-L-glu-L [cytosol_0] | several | 3.A.1.5.- | kb|g.261674.CDS.1030 or kb|g.261674.CDS.2731 or kb|g.261674.CDS.1027 | -
Dipeptide transport via ABC system (gly-asp) | gly-asp-L [extracellular_0] + ATP [cytosol_0] + H2O [cytosol_0] -> H+ [cytosol_0] + gly-asp-L [cytosol_0] + Phosphate [cytosol_0] + ADP [cytosol_0] | several | 3.6.3.23 | kb|g.261674.CDS.1030 or kb|g.261674.CDS.2731 or kb|g.261674.CDS.1027 | -
cytochrome oxidase bo3 (ubiquinol-8: 2.5 protons) | 2.5 H+ [cytosol_0] + Ubiquinol-8 [cytosol_0] + 0.5 O2 [cytosol_0] -> 2.5 H+ [extracellular_0] + H2O [cytosol_0] + Ubiquinone-8 [cytosol_0] | several | - | unknown genes and kb|g.261674.CDS.711 and unknown genes | -
Dipeptide transport via ABC system (ala-his) | ATP [cytosol_0] + H2O [cytosol_0] + Ala-His [extracellular_0] -> H+ [cytosol_0] + Phosphate [cytosol_0] + Ala-His [cytosol_0] + ADP [cytosol_0] | several | 3.6.3.23, 3.A.1.5.- | kb|g.261674.CDS.1030 or kb|g.261674.CDS.2731 or kb|g.261674.CDS.1027 | -
Gly-Leu ABC transporters | ATP [cytosol_0] + Gly-Leu [extracellular_0] + H2O [cytosol_0] -> Gly-Leu [cytosol_0] + Phosphate [cytosol_0] + ADP [cytosol_0] | several | 3.A.1.5.- | kb|g.261674.CDS.1030 or kb|g.261674.CDS.2731 or kb|g.261674.CDS.1027 | -
Dipeptide transport via ABC system (ala-asp) | ATP [cytosol_0] + H2O [cytosol_0] + ala-L-asp-L [extracellular_0] -> H+ [cytosol_0] + Phosphate [cytosol_0] + ADP [cytosol_0] + ala-L-asp-L [cytosol_0] | several | 3.6.3.23, 3.A.1.5.- | kb|g.261674.CDS.1030 or kb|g.261674.CDS.2731 or kb|g.261674.CDS.1027 | -
Dipeptide transport via ABC system (ala-gln) | ATP [cytosol_0] + H2O [cytosol_0] + Ala-Gln [extracellular_0] -> H+ [cytosol_0] + Phosphate [cytosol_0] + ADP [cytosol_0] + Ala-Gln [cytosol_0] | several | 3.6.3.23, 3.A.1.5.- | kb|g.261674.CDS.1030 or kb|g.261674.CDS.2731 or kb|g.261674.CDS.1027 | -
L-Isoleucine-ABC transport | ATP [cytosol_0] + H2O [cytosol_0] + L-Isoleucine [extracellular_0] -> H+ [cytosol_0] + Phosphate [cytosol_0] + ADP [cytosol_0] + L-Isoleucine [cytosol_0] | several | 3.6.3.22 | kb|g.261674.CDS.2417 or (kb|g.261674.CDS.779 or kb|g.261674.CDS.2420) or (kb|g.261674.CDS.781 or kb|g.261674.CDS.2418) or (kb|g.261674.CDS.782 or kb|g.261674.CDS.2419) or (kb|g.261674.CDS.780 or kb|g.261674.CDS.2421) | -
Ammonia transport via diffusion | NH3 [extracellular_0] <-> NH3 [cytosol_0] | several | - | kb|g.261674.CDS.1377 or kb|g.261674.CDS.1270 or kb|g.261674.CDS.1376 or kb|g.261674.CDS.1271 | -
L-Leucine-ABC transport | ATP [cytosol_0] + H2O [cytosol_0] + L-Leucine [extracellular_0] -> H+ [cytosol_0] + Phosphate [cytosol_0] + ADP [cytosol_0] + L-Leucine [cytosol_0] | several | 3.6.3.22 | kb|g.261674.CDS.2417 or (kb|g.261674.CDS.779 or kb|g.261674.CDS.2420) or (kb|g.261674.CDS.781 or kb|g.261674.CDS.2418) or (kb|g.261674.CDS.782 or kb|g.261674.CDS.2419) or (kb|g.261674.CDS.780 or kb|g.261674.CDS.2421) | -
iron (II) transport via ABC system | ATP [cytosol_0] + H2O [cytosol_0] + Fe2+ [extracellular_0] -> H+ [cytosol_0] + Phosphate [cytosol_0] + Fe2+ [cytosol_0] + ADP [cytosol_0] | several | - | unknown gene | -
chlorideion transport out via diffusion | Cl- [extracellular_0] <-> Cl- [cytosol_0] | several | - | kb|g.261674.CDS.2116 | -
Biotin ABC transporter | ATP [cytosol_0] + H2O [cytosol_0] + BIOT [extracellular_0] -> H+ [cytosol_0] + Phosphate [cytosol_0] + BIOT [cytosol_0] + ADP [cytosol_0] | several | - | kb|g.261674.CDS.2705 | -
Dipeptide transport via ABC system (gly-glu) | ATP [cytosol_0] + H2O [cytosol_0] + gly-glu-L [extracellular_0] -> H+ [cytosol_0] + Phosphate [cytosol_0] + gly-glu-L [cytosol_0] + ADP [cytosol_0] | several | - | kb|g.261674.CDS.1030 or kb|g.261674.CDS.2731 or kb|g.261674.CDS.1027 | -
Zinc-ABC transport | ATP [cytosol_0] + H2O [cytosol_0] + Zn2+ [extracellular_0] -> H+ [cytosol_0] + Phosphate [cytosol_0] + ADP [cytosol_0] + Zn2+ [cytosol_0] | several | 3.A.1.15.-, 7.2.2.s | unknown gene and kb|g.261674.CDS.2279 and unknown gene | -
Dipeptide transport via ABC system (gly-gln) | ATP [cytosol_0] + H2O [cytosol_0] + Gly-Gln [extracellular_0] -> H+ [cytosol_0] + Phosphate [cytosol_0] + ADP [cytosol_0] + Gly-Gln [cytosol_0] | several | 3.6.3.23, 3.A.1.5.- | kb|g.261674.CDS.1030 or kb|g.261674.CDS.2731 or kb|g.261674.CDS.1027 | -
Dipeptide transport via ABC system (gly-asn) | gly-asn-L [extracellular_0] + ATP [cytosol_0] + H2O [cytosol_0] -> H+ [cytosol_0] + gly-asn-L [cytosol_0] + Phosphate [cytosol_0] + ADP [cytosol_0] | several | 3.A.1.5.- | kb|g.261674.CDS.1030 or kb|g.261674.CDS.2731 or kb|g.261674.CDS.1027 | -
cadmium transport out via ABC system | ATP [cytosol_0] + H2O [cytosol_0] + Cd2+ [cytosol_0] -> H+ [cytosol_0] + Phosphate [cytosol_0] + Cd2+ [extracellular_0] + ADP [cytosol_0] | several | 3.6.3.3, 3.6.3.46, 3.A.3.-.- | kb|g.261674.CDS.1007 | -
Mercury (Hg+2) ABC transporter | ATP [cytosol_0] + H2O [cytosol_0] + Hg2+ [cytosol_0] -> H+ [cytosol_0] + Phosphate [cytosol_0] + ADP [cytosol_0] + Hg2+ [extracellular_0] | several | - | kb|g.261674.CDS.1007 | -
sulfate transport in via proton symport | H+ [extracellular_0] + Sulfate [extracellular_0] <-> H+ [cytosol_0] + Sulfate [cytosol_0] | several | 2.A.53.-.- | unknown gene | -
Dipeptide transport via ABC system (ala-gly) | ATP [cytosol_0] + H2O [cytosol_0] + L-alanylglycine [extracellular_0] -> H+ [cytosol_0] + Phosphate [cytosol_0] + L-alanylglycine [cytosol_0] + ADP [cytosol_0] | several | 3.6.3.23, 3.A.1.5.- | kb|g.261674.CDS.1030 or kb|g.261674.CDS.2731 or kb|g.261674.CDS.1027 | -
Cob(1)alamin transport via ABC system | ATP [cytosol_0] + H2O [cytosol_0] + Cbl [extracellular_0] -> H+ [cytosol_0] + Phosphate [cytosol_0] + Cbl [cytosol_0] + ADP [cytosol_0] | several | 3.6.3.33 | unknown genes and kb|g.261674.CDS.606 | -
Dipeptide transport via ABC system (gly-met) | ATP [cytosol_0] + Gly-Met [extracellular_0] + H2O [cytosol_0] -> H+ [cytosol_0] + Gly-Met [cytosol_0] + Phosphate [cytosol_0] + ADP [cytosol_0] | several | 3.6.3.23, 3.A.1.5.- | kb|g.261674.CDS.1030 or kb|g.261674.CDS.2731 or kb|g.261674.CDS.1027 | -
Lead (Pb+2) ABC transporter | ATP [cytosol_0] + H2O [cytosol_0] + Pb [cytosol_0] -> H+ [cytosol_0] + Phosphate [cytosol_0] + ADP [cytosol_0] + Pb [extracellular_0] | several | - | kb|g.261674.CDS.1007 | -
Gly-Phe ABC transporters | Gly-Phe [extracellular_0] + ATP [cytosol_0] + H2O [cytosol_0] -> Gly-Phe [cytosol_0] + Phosphate [cytosol_0] + ADP [cytosol_0] | several | 3.A.1.5.- | kb|g.261674.CDS.1030 or kb|g.261674.CDS.2731 or kb|g.261674.CDS.1027 | -
Thiamin-ABC transport | ATP [cytosol_0] + H2O [cytosol_0] + Thiamin [extracellular_0] -> H+ [cytosol_0] + Phosphate [cytosol_0] + ADP [cytosol_0] + Thiamin [cytosol_0] | several | 7.6.2.p | (kb|g.261674.CDS.478 or kb|g.261674.CDS.318) and unknown gene and (kb|g.261674.CDS.1306 or kb|g.261674.CDS.317) | -
Urea transport via facilitate diffusion | Urea [extracellular_0] <-> Urea [cytosol_0] | several | - | unknown gene | -
Cobalamin uptake in via ABC transport | ATP [cytosol_0] + H2O [cytosol_0] + Vitamin B12r [extracellular_0] -> H+ [cytosol_0] + Phosphate [cytosol_0] + Vitamin B12r [cytosol_0] + ADP [cytosol_0] | several | 3.6.3.33 | unknown genes and kb|g.261674.CDS.606 | -
Dipeptide transport via ABC system (ala-thr) | ATP [cytosol_0] + H2O [cytosol_0] + ala-L-Thr-L [extracellular_0] -> H+ [cytosol_0] + Phosphate [cytosol_0] + ala-L-Thr-L [cytosol_0] + ADP [cytosol_0] | several | 3.A.1.5.- | kb|g.261674.CDS.1030 or kb|g.261674.CDS.2731 or kb|g.261674.CDS.1027 | -
Dipeptide transport via ABC system (gly-pro-L) | ATP [cytosol_0] + gly-pro-L [extracellular_0] + H2O [cytosol_0] -> H+ [cytosol_0] + gly-pro-L [cytosol_0] + Phosphate [cytosol_0] + ADP [cytosol_0] | several | 3.A.1.5.- | kb|g.261674.CDS.1030 or kb|g.261674.CDS.2731 or kb|g.261674.CDS.1027 | -
magnesium transport via ABC system | ATP [cytosol_0] + H2O [cytosol_0] + Mg [extracellular_0] -> H+ [cytosol_0] + Phosphate [cytosol_0] + ADP [cytosol_0] + Mg [cytosol_0] | several | 3.6.3.2, 7.2.2.m | unknown gene | -
Fe3+-ABC transport | fe3 [extracellular_0] + ATP [cytosol_0] + H2O [cytosol_0] -> fe3 [cytosol_0] + H+ [cytosol_0] + Phosphate [cytosol_0] + ADP [cytosol_0] | several | 3.6.3.30, 7.2.2.e | unknown gene | -
H2Ot5 | H2O [cytosol_0] -> H2O [extracellular_0] | several | - | unknown gene | -
CO2 transport via diffusion | CO2 [extracellular_0] <-> CO2 [cytosol_0] | several | - | unknown gene | -
O2 transport via diffusion | O2 [extracellular_0] <-> O2 [cytosol_0] | several | - | unknown gene | -
cytochrome-c reductase (menaquinol 7: 3 protons) | mql7 [cytosol_0] + H+ [cytosol_0] + 2 Cytochrome c3+ [cytosol_0] <-> 3 H+ [extracellular_0] + 2 Cytochrome c2+ [cytosol_0] + Menaquinone 7 [cytosol_0] | several | 1.10.2.2 | (kb|g.261674.CDS.1774 or kb|g.261674.CDS.1994) and unknown genes | -
cytochrome-c oxidase (H+/e- = 2) | 6 H+ [cytosol_0] + 2 Cytochrome c2+ [cytosol_0] + 0.5 O2 [cytosol_0] <-> 4 H+ [extracellular_0] + H2O [cytosol_0] + 2 Cytochrome c3+ [cytosol_0] | several | 1.9.3.1 | unknown gene and (kb|g.261674.CDS.441 or kb|g.261674.CDS.2526) and (kb|g.261674.CDS.2525 or kb|g.261674.CDS.442) and (kb|g.261674.CDS.2524 or kb|g.261674.CDS.443) | -
Copper transport via ABC system | Cu2+ [extracellular_0] + ATP [cytosol_0] + H2O [cytosol_0] -> Cu2+ [cytosol_0] + H+ [cytosol_0] + Phosphate [cytosol_0] + ADP [cytosol_0] | several | - | kb|g.261674.CDS.1007 | -
Copper export via ATPase | Cu2+ [cytosol_0] + ATP [cytosol_0] + H2O [cytosol_0] -> Cu2+ [extracellular_0] + H+ [cytosol_0] + Phosphate [cytosol_0] + ADP [cytosol_0] | several | 3.6.3.-, 3.6.3.4, 3.A.3.-.- | kb|g.261674.CDS.1007 | -

Genes: kb|g.261674.CDS.1030, kb|g.261674.CDS.2731, kb|g.261674.CDS.1027, kb|g.261674.CDS.2417, kb|g.261674.CDS.779, kb|g.261674.CDS.2420, kb|g.261674.CDS.781, kb|g.261674.CDS.2418, kb|g.261674.CDS.780, kb|g.261674.CDS.2421, kb|g.261674.CDS.782, kb|g.261674.CDS.2419, kb|g.261674.CDS.606, kb|g.261674.CDS.2808, kb|g.261674.CDS.2376, kb|g.261674.CDS.2378, kb|g.261674.CDS.2806, kb|g.261674.CDS.2807, kb|g.261674.CDS.2377, kb|g.261674.CDS.2805, kb|g.261674.CDS.2379, kb|g.261674.CDS.711, kb|g.261674.CDS.2081, kb|g.261674.CDS.1979, kb|g.261674.CDS.2082, kb|g.261674.CDS.1978, kb|g.261674.CDS.587, kb|g.261674.CDS.1980, kb|g.261674.CDS.585, kb|g.261674.CDS.2084, kb|g.261674.CDS.1976, kb|g.261674.CDS.1985, kb|g.261674.CDS.2078, kb|g.261674.CDS.591, kb|g.261674.CDS.1982, kb|g.261674.CDS.594, kb|g.261674.CDS.1768, kb|g.261674.CDS.1988, kb|g.261674.CDS.2079, kb|g.261674.CDS.590, kb|g.261674.CDS.1981, kb|g.261674.CDS.1977, kb|g.261674.CDS.2083, kb|g.261674.CDS.586, kb|g.261674.CDS.1984, kb|g.261674.CDS.1763, kb|g.261674.CDS.1983, kb|g.261674.CDS.593, kb|g.261674.CDS.1767, kb|g.261674.CDS.595, kb|g.261674.CDS.1769, kb|g.261674.CDS.592, kb|g.261674.CDS.1765, kb|g.261674.CDS.1986, kb|g.261674.CDS.1774, kb|g.261674.CDS.1994, kb|g.261674.CDS.730, kb|g.261674.CDS.441, kb|g.261674.CDS.2526, kb|g.261674.CDS.2525, kb|g.261674.CDS.442, kb|g.261674.CDS.2524, kb|g.261674.CDS.443, kb|g.261674.CDS.1377, kb|g.261674.CDS.1270, kb|g.261674.CDS.1376, kb|g.261674.CDS.1271, kb|g.261674.CDS.2116, kb|g.261674.CDS.2705, kb|g.261674.CDS.2279, kb|g.261674.CDS.1007, kb|g.261674.CDS.478, kb|g.261674.CDS.318, kb|g.261674.CDS.1306, kb|g.261674.CDS.317

Subsystem: Transport